D-phenylglycine degradation in an organism or community that the file does not name
Subsystem of filtered-Reactions.tbl (DriesClose/Validation-PaRMMoSaHN), a genome-scale metabolic model of an organism or community that the file does not name. It holds 6 reactions and 1 gene.

1. 4-hydroxybenzaldehyde:NAD+ oxidoreductase, EC 1.2.1.28
   H2O + NAD + p-Hydroxybenzaldehyde ⇌ 2 H+ + NADH + 4-Hydroxybenzoate  (cytosol)

2. Benzaldehyde:NAD+ oxidoreductase, EC 1.2.1.28
   H2O + NAD + Benzaldehyde ⇌ 2 H+ + NADH + Benzoate  (cytosol)
   Genes: HFBJIN_10130

3. p-Methylbenzaldehyde:NADP+ oxidoreductase, EC 1.2.1.7
   H2O + NADP + p-Tolualdehyde ⇌ 2 H+ + NADPH + Toluate  (cytosol)
   Genes: HFBJIN_10130

4. rxn03934, EC 1.2.1.7
   H2O + NADP + o-Tolualdehyde ⇌ 2 H+ + NADPH + o-Toluate  (cytosol)
   Genes: HFBJIN_10130

5. rxn03935, EC 1.2.1.7
   H2O + NADP + m-Tolualdehyde ⇌ 2 H+ + NADPH + m-toluate  (cytosol)
   Genes: HFBJIN_10130

6. 3-hydroxybenzaldehyde:NAD+ oxidoreductase, EC 1.2.1.28
   H2O + NAD + 3-Hydroxybenzaldehyde ⇌ 2 H+ + NADH + 3-Hydroxybenzoate  (cytosol)